One subsystem of kegg_model (ArnaudBelcour/kegg2bipartitegraph), a genome-scale metabolic model of an organism or community that the file does not name: 8 reactions and 5 genes.

reaction | equation | compartment | EC | gene rule | PMID
rxn03762 | D-Glyceraldehyde 3-phosphate + L-Arginine → L-N2-(2-Carboxyethyl)arginine + Orthophosphate | cytosol | - | K12673 | -
L-N2-(2-carboxyethyl)arginine cyclo-ligase (AMP-forming) | L-N2-(2-Carboxyethyl)arginine + ATP → Deoxyguanidinoproclavaminic acid + AMP + Diphosphate | cytosol | - | K12674 | -
deoxyamidinoproclavaminate,2-oxoglutarate:oxygen oxidoreductase (3-hydroxylating) | Deoxyguanidinoproclavaminic acid + 2-Oxoglutarate + Oxygen → Guanidinoproclavaminic acid + Succinate + CO2 | cytosol | - | K12675 | -
amidinoproclavaminate amidinohydrolase | Guanidinoproclavaminic acid + H2O → Proclavaminic acid + Urea | cytosol | - | K12676 | -
proclavaminate,2-oxoglutarate:oxygen oxidoreductase (cyclyzing) | Proclavaminic acid + Oxygen + 2-Oxoglutarate → Dihydroclavaminic acid + CO2 + Succinate + H2O | cytosol | - | K12675 | -
dihydroclavaminate,2-oxoglutarate:oxygen oxidoreductase (desaturating) | Dihydroclavaminic acid + Oxygen + 2-Oxoglutarate → Clavaminic acid + Succinate + CO2 + H2O | cytosol | - | K12675 | -
rxn03767 | Clavaminic acid → Clavulanate-9-aldehyde | cytosol | - | - | -
clavulanate:NADP+ oxidoreductase | Clavulanate-9-aldehyde + NADPH + H+ → Clavulanic acid + NADP+ | cytosol | - | K12677 | -

Subsystem: Clavulanic acid biosynthesis